# Base excision repair - Lactiplantibacillus plantarum subsp. plantarum P-8
KEGG pathway lpr03410
Organism: Lactiplantibacillus plantarum subsp. plantarum P-8 (Prokaryotes > Bacteria > Bacilli > Lactiplantibacillus)
Projected from a reference pathway through KEGG orthologs, so not all of it need apply to this organism.
Class: Genetic Information Processing > Replication and repair

Base excision repair (BER) is the predominant DNA damage repair pathway for the processing of small base lesions, derived from oxidation and alkylation damages. BER is normally defined as DNA repair initiated by lesion-specific DNA glycosylases and completed by either of the two sub-pathways: short-patch BER where only one nucleotide is replaced and long-patch BER where 2-13 nucleotides are replaced. Each sub-pathway of BER relies on the formation of protein complexes that assemble at the site of the DNA lesion and facilitate repair in a coordinated fashion. This process of complex formation appears to provide an increase in specificity and efficiency to the BER pathway, thereby facilitating the maintenance of genome integrity by preventing the accumulation of highly toxic repair intermediates.

Genes:
- LBP_cg2343: DNA-(Apurinic or apyrimidinic site) lyase [K10773; EC 3.2.2.-, 4.2.99.18]
- LBP_cg0605: Uracil-DNA glycosylase [K03648; EC 3.2.2.27]
- LBP_cg2731: A/G-specific adenine glycosylase (Putative) [K03575; EC 3.2.2.31]
- LBP_cg1572: Putative 3-methyladenine DNA glycosylase [K03652; EC 3.2.2.21]
- LBP_cg1139: Formamidopyrimidine-DNA glycosylase [K10563; EC 3.2.2.23, 4.2.99.18]
- LBP_cg0256: DNA-3-methyladenine glycosylase I [K01246; EC 3.2.2.20]
- LBP_cg2481: DNA-3-methyladenine glycosylase I [K01246; EC 3.2.2.20]
- LBP_cg2688: DNA-3-methyladenine glycosylase I [K01246; EC 3.2.2.20]
- LBP_cg0610: Exodeoxyribonuclease III [K01142; EC 3.1.11.2]
- LBP_cg1558: putative endonuclease 4 [K01151; EC 3.1.21.2]
- LBP_cg1138: DNA polymerase I [K02335; EC 2.7.7.7]
- LBP_cg1696: Single-strand DNA-specific exonuclease RecJ [K07462; EC 3.1.-.-]
- LBP_cg0907: DNA ligase [K01972; EC 6.5.1.2]
